AGORA2 Clostridioides difficile QCD 66c26: Tyrosine metabolism
Organism: Clostridioides difficile QCD 66c26
14 reactions and 33 genes.

1. 3, 4-Dihydroxyphenylethyleneglycol:NAD+ Oxidoreductase (34DHOXPEGOX), EC 1.1.1.1
   3,4-Dihydroxymandelaldehyde + H+ + NADH <-> 3,4-Dihydroxyphenylethyleneglycol + NAD+  (cytosol)
   Genes: WP_009893327.1 or QAC_RS0202085 or QAC_RS0211775 or QAC_RS0215470 or WP_009888114.1 or QAC_RS0214950 or QAC_RS0214740 or WP_003440005.1

2. 4-hydroxyphenylacetate decarboxylase (4HPHACDC), EC 4.1.1.83
   4-hydroxyphenylacetate -> CO2 + p-Cresol  (cytosol)
   Genes: 455631.3.2023_39.peg or 455631.3.2024_40.peg

3. 2-iminoacetate synthase (2IMZS)
   S-Adenosyl-L-methionine + NADPH + L-tyrosine <-> 5-Deoxyadenosine + H+ + Iminoglycine + L-methionine + NADP+ + p-Cresol  (cytosol)
   Genes: 455631.3.3561.peg

4. 2,4-dihydroxyhept-2-ene-1,7-dioic acid aldolase (DHEDAA), EC 4.1.2.52
   2,4-Dihydroxyhept-2-enedioate -> Pyruvate + Succinic semialdehyde  (cytosol)
   Genes: WP_009889976.1

5. Arogenate dehydrogenase (NAD+) (L_AROND), EC 1.3.1.43
   L-Arogenate + NAD+ <-> CO2 + NADH + L-tyrosine  (cytosol)
   Genes: 455631.3.3698_24.peg

6. Tyrosine Transaminase (TYRTA), EC 2.6.1.1, 2.6.1.5, 2.6.1.57, 2.6.1.9
   2-Oxoglutarate + L-tyrosine <-> 3-(4-hydroxyphenyl)pyruvate + L-glutamate  (cytosol)
   Genes: 455631.3.3332_20.peg or 455631.3.493_21_16.peg or 455631.3.493_21_16.peg or 455631.3.626_17.peg or 455631.3.955_21_16.peg or 455631.3.955_21_16.peg

7. indolepyruvate ferredoxin oxidoreductase (hydroxyphenylpyvurate) (IOR3), EC 1.2.7.8
   3-(4-hydroxyphenyl)pyruvate + CoA + Oxidized ferredoxin + H+ <-> CO2 + Reduced ferredoxin + 4-Hydroxyphenylacetyl-CoA  (cytosol)

8. phenylacetate-CoA ligase (hydroxyphenylacetate) (PACCOAL2r), EC 6.2.1.-
   4-hydroxyphenylacetate + ATP + CoA <-> AMP + 4-Hydroxyphenylacetyl-CoA + Diphosphate  (cytosol)

9. 3-Maleylpyruvate cis-trans-isomerase (MPTI)
   Maleylpyruvate <-> 3-Fumarylpyruvate  (cytosol)
   Genes: KNZ77_RS06590 [WP_009889131.1] or WP_009893120.1

10. prephenate dehydrogenase (PPND), EC 1.3.1.12
   NAD+ + Prephenate -> 3-(4-hydroxyphenyl)pyruvate + CO2 + NADH  (cytosol)
   Genes: 455631.3.3698_24.peg

11. PrephenateNADP+ oxidoreductase(decarboxylating) (PPND2), EC 1.3.1.13
   NADP+ + Prephenate -> 3-(4-hydroxyphenyl)pyruvate + CO2 + NADPH  (cytosol)
   Genes: QAC_RS0209500 or KNZ77_RS09095 [WP_003428643.1]

12. ATP:[protein]-L-tyrosine O-phosphotransferase (receptor-type) (PTPT)
   ATP + H+ + Protein tyrosine <-> Protein Tyrosine Phosphate + ADP  (cytosol)
   Genes: WP_009904117.1 or WP_032508285.1 or WP_009893884.1 or WP_009891174.1 or KNZ77_RS12020 [WP_009890655.1] or WP_009892897.1 or WP_009893947.1 or KNZ77_RS00050 [WP_009892343.1]

13. Catechol O-Methyltransferase (RE2124C), EC 2.1.1.6
   S-Adenosyl-L-methionine + Tyramine -> N-methyltyraminium + S-Adenosyl-L-homocysteine + H+  (cytosol)
   Genes: QAC_RS0217470

14. Aldehyde Oxidase Tyrosine Metabolism (r0559), EC 1.2.3.1
   2,5-dihydroxybenzoate + Hydrogen peroxide + H+ <-> Gentisate aldehyde + H2O + O2  (cytosol)
   Genes: WP_009890206.1 or WP_009893443.1 or WP_009890192.1

Genes: 455631.3.3561.peg, WP_009893327.1, QAC_RS0202085, QAC_RS0211775, QAC_RS0215470, WP_009888114.1, QAC_RS0214950, QAC_RS0214740, WP_003440005.1, 455631.3.2023_39.peg, 455631.3.2024_40.peg, WP_009889976.1, 455631.3.3698_24.peg, KNZ77_RS06590, WP_009893120.1, QAC_RS0209500, KNZ77_RS09095, WP_009904117.1, WP_032508285.1, WP_009893884.1, WP_009891174.1, KNZ77_RS12020, WP_009892897.1, WP_009893947.1, KNZ77_RS00050, QAC_RS0217470, 455631.3.3332_20.peg, 455631.3.493_21_16.peg, 455631.3.626_17.peg, 455631.3.955_21_16.peg, WP_009890206.1, WP_009893443.1, WP_009890192.1